all_models_refined (auz107/DS_Lab): Glycerophospholipid metabolism
Organism: Cereibacter sphaeroides
24 reactions.

1. glycerol kinase (RXN0361)
   ATP + Glycerol ⇌ ADP + H + sn-Glycerol3-phosphate

2. glycerol-3-phosphate dehydrogenase (RXN0362)
   FAD + sn-Glycerol3-phosphate ⇌ Glyceronephosphate + FADH2

3. putative glycerol-3-phosphate acyltransferase PlsX (RXN0363)
   Acyl-CoA + sn-Glycerol3-phosphate ⇌ CoA + 1-Acyl-sn-glycerol3-phosphate

4. phospholipid/glycerol acyltransferase (RXN0375)
   CoA + Phosphatidate ⇌ Acyl-CoA + 1-Acyl-sn-glycerol3-phosphate

5. CDP-diacylglycerol--glycerol-3-phosphate 3-phosphatidyltransferase (RXN0368)
   sn-Glycerol3-phosphate + CDP-diacylglycerol ⇌ CMP + H + Phosphatidylglycerophosphate

6. putative phosphatidylglycerophosphatase A (RXN0373)
   H2O + Phosphatidylglycerophosphate → Orthophosphate + Phosphatidylglycerol

7. Cardiolipin synthase (RXN1352)
   H + CDP-diacylglycerol + Phosphatidylglycerol ⇌ CMP + Cardiolipin

8. S-adenosylmethionine-diacylglycerol 3-amino-3-carboxypropyl transferase (RXN0369)
   S-Adenosyl-L-methionine + 1,2-Diacyl-sn-glycerol ⇌ 5'-Methylthioadenosine + Diacylglycerylhomoserine

9. S-adenosylmethionine-diacylgycerolhomoserine-N-methlytransferase (RXN0370)
   3 S-Adenosyl-L-methionine + Diacylglycerylhomoserine ⇌ 3 S-Adenosyl-L-homocysteine + Diacylglyceryl-N,N,N-trimethylhomoserine

10. phosphatidylethanolamine N-methyltransferase / phosphatidyl-N-methylethanolamine N-methyltransferase (RXN0364)
   S-Adenosyl-L-methionine + Phosphatidylethanolamine ⇌ S-Adenosyl-L-homocysteine + Phosphatidyl-N-methylethanolamine

11. phosphatidylethanolamine N-methyltransferase / phosphatidyl-N-methylethanolamine N-methyltransferase (RXN0365)
   S-Adenosyl-L-methionine + Phosphatidyl-N-methylethanolamine ⇌ S-Adenosyl-L-homocysteine + Phosphatidyl-N-dimethylethanolamine

12. phosphatidylethanolamine N-methyltransferase / phosphatidyl-N-methylethanolamine N-methyltransferase (RXN0366)
   S-Adenosyl-L-methionine + Phosphatidyl-N-dimethylethanolamine ⇌ S-Adenosyl-L-homocysteine + Phosphatidylcholine

13. phospholipase D/transphosphatidylase (RXN0377)
   H2O + Phosphatidylcholine ⇌ H + Choline + Phosphatidate

14. putative choline kinase (RXN0383)
   ATP + Choline ⇌ ADP + Cholinephosphate

15. CDP-diacylglycerol-choline O-phosphatidyltransferase (RXN0384)
   Choline + CDP-diacylglycerol ⇌ CMP + H + Phosphatidylcholine

16. phosphatidate cytidylyltransferase (RXN0371)
   CTP + H + Phosphatidate ⇌ Diphosphate + CDP-diacylglycerol

17. CDP-alcohol phosphatidyltransferase (RXN0367)
   L-Serine + CDP-diacylglycerol ⇌ CMP + H + Phosphatidylserine

18. phosphatidylserine decarboxylase (RXN0372)
   H + Phosphatidylserine → CO2 + Phosphatidylethanolamine

19. phospholipase D/transphosphatidylase (RXN0378)
   H2O + Phosphatidylethanolamine → H + Phosphatidate + Ethanolamine

20. diacylglycerol kinase (RXN0376)
   ATP + 1,2-Diacyl-sn-glycerol ⇌ ADP + H + Phosphatidate

21. RXN1323
   ATP + CoA + Hexadecanoicacid → Diphosphate + AMP + Acyl-CoA

22. RXN1349
   ATP + CoA + Octadecanoicacid → Diphosphate + AMP + Acyl-CoA

23. RXN1350
   ATP + CoA + (9Z)-Hexadecenoicacid → Diphosphate + AMP + Acyl-CoA

24. RXN1351
   ATP + CoA + (11E)-Octadecenoicacid → Diphosphate + AMP + Acyl-CoA